Brevundimonas-naejangsanensis (paromita98/RECONSTRUCTION-OF-GENOME-SCALE-METABOLIC-MODEL): toluene degradation to benzoate
Organism: Brevundimonas naejangsanensis
8 reactions and 3 genes.

reaction | equation | compartment | EC | gene rule | PMID
4-hydroxybenzaldehyde:NAD+ oxidoreductase | H2O + NAD + p-Hydroxybenzaldehyde <=> 2 H+ + NADH + 4-Hydroxybenzoate | cytosol | 1.2.1.28 | NZ_CP032707_1_1326521_1327912 or NZ_CP032707_1_1634255_1632834 or NZ_CP032707_1_2027115_2025856 | -
Benzaldehyde:NAD+ oxidoreductase | H2O + NAD + Benzaldehyde <=> 2 H+ + NADH + Benzoate | cytosol | 1.2.1.29 | NZ_CP032707_1_1326521_1327912 or NZ_CP032707_1_1634255_1632834 or NZ_CP032707_1_2027115_2025856 | -
Phenylethylalcohol:NAD+ oxidoreductase | NAD + 2-phenylethanol <=> H+ + NADH + alpha-Tolualdehyde | cytosol | 1.1.1.1 | - | -
4-Hydroxyphenylethanol:NAD+ oxidoreductase | NAD + Tyrosol <=> H+ + NADH + 4-Hydroxyphenylacetaldehyde | cytosol | 1.1.1.1 | - | -
p-Methylbenzaldehyde:NADP+ oxidoreductase | H2O + NADP + p-Tolualdehyde <=> 2 H+ + NADPH + Toluate | cytosol | 1.2.1.28 | NZ_CP032707_1_1326521_1327912 | -
rxn03934 | H2O + NADP + o-Tolualdehyde <=> 2 H+ + NADPH + o-Toluate | cytosol | 1.2.1.28 | NZ_CP032707_1_1326521_1327912 | -
rxn03935 | H2O + NADP + m-Tolualdehyde <=> 2 H+ + NADPH + m-toluate | cytosol | 1.2.1.28 | NZ_CP032707_1_1326521_1327912 | -
3-hydroxybenzaldehyde:NAD+ oxidoreductase | H2O + NAD + 3-Hydroxybenzaldehyde <=> 2 H+ + NADH + 3-Hydroxybenzoate | cytosol | 1.2.1.28 | NZ_CP032707_1_1326521_1327912 or NZ_CP032707_1_1634255_1632834 or NZ_CP032707_1_2027115_2025856 | -

Genes: NZ_CP032707_1_1326521_1327912, NZ_CP032707_1_1634255_1632834, NZ_CP032707_1_2027115_2025856